One subsystem of Path2Models BMID000000142485, a genome-scale metabolic model of Mycoplasma mycoides subsp. mycoides SC (strain Gladysdale): 6 reactions and 4 genes.
The model assigns no subsystems; reactions are grouped by the KEGG pathway of their KEGG reaction, so a group may be only a fragment of its pathway. Arrows are two-way because the pipeline did not curate directions.

1. Hydrogen selenide:NADP+ oxidoreductase, EC 1.8.1.2, 1.8.1.9
   2 H(+) + 3 H2O + 3 NADP(+) + hydrogen selenide <=> 5 H(+) + selenous acid + 3 NADPH  (intracellular)
   Genes: MMS_A1029

2. Selenomethionine:tRNAMet ligase (AMP-forming), EC 6.1.1.10
   diphosphate(3-) + AMP + Sem-tRNA(Met) <=> L-selenomethionine + ATP + tRNA(Met)  (intracellular)
   Genes: MMS_A0012

3. L-selenocysteine selenide-lyase (L-alanine-forming), EC 4.4.1.16
   H(+) + L-alanine zwitterion + an oxidized electron acceptor + hydrogen selenide <=> AH2 + L-selenocysteine zwitterion  (intracellular)
   Genes: MMS_A0550

4. Se-methyl-L-selenocysteine methaneselenol-lyase (deaminating; pyruvate-forming), EC 4.4.1.16
   H2O + Se-methyl-L-selenocysteine zwitterion <=> NH4(+) + pyruvate + methylselenol  (intracellular)
   Genes: MMS_A0550

5. methaneselenol:NADP+ oxidoreductase, EC 1.8.1.9
   2 H2O + 2 NADP(+) + methylselenol <=> 2 H(+) + Methylselenic acid + 2 NADPH  (intracellular)
   Genes: MMS_A1029

6. Selenocystathionine L-homocysteine-lyase (deaminating), EC 4.4.1.8
   2 H(+) + NH4(+) + pyruvate + selenohomocysteine <=> 2 H(+) + L-selenocystathionine + H2O  (intracellular)
   Genes: MMS_A0881

Subsystem: Selenocompound metabolism